Riboflavin metabolism in Segniliparus rotundus DSM 44985
Subsystem of KBase model GCF_000092825.1, a genome-scale metabolic model of Segniliparus rotundus DSM 44985. It holds 9 reactions and 5 genes.
The model file names no subsystems; reactions are grouped by the subsystem or pathway that their identifiers have in BiGG, VMH, KEGG or MetaCyc, so a group may be only a fragment of its pathway.

1. D-ribulose 5-phosphate formate-lyase (L-3,4-dihydroxybutan-2-one 4-phosphate-forming) (rxn05040_c0), EC 4.1.99.12
   D-Ribulose5-phosphate -> Formate + H+ + 3-4-dihydroxy-2-butanone4-phosphate  (cytosol)
   Genes: SROT_RS13265
   KEGG R07281

2. 5-amino-6-(D-ribitylamino)uracil butanedionetransferase (rxn03080_c0), EC 2.5.1.78
   4--1-D-Ribitylamino-5-aminouracil + 3-4-dihydroxy-2-butanone4-phosphate <-> 2 H2O + Phosphate + H+ + 6-7-Dimethyl-8--1-D-ribityllumazine  (cytosol)
   Genes: SROT_RS13260
   KEGG R04457

3. 6,7-Dimethyl-8-(1-D-ribityl)lumazine:6,7-dimethyl-8-(1-D-ribityl)lumazine 2,3-butanediyltransferase (rxn00048_c0), EC 2.5.1.9
   H+ + 2 6-7-Dimethyl-8--1-D-ribityllumazine -> Riboflavin + 4--1-D-Ribitylamino-5-aminouracil  (cytosol)
   Genes: SROT_RS13270
   KEGG R00066

4. ATP:riboflavin 5'-phosphotransferase (rxn00392_c0), EC 2.7.1.26
   ATP + Riboflavin <-> ADP + FMN + H+  (cytosol)
   Genes: SROT_RS09995
   KEGG R00549

5. ATP:FMN adenylyltransferase (rxn00122_c0), EC 2.7.7.2
   ATP + FMN -> PPi + FAD  (cytosol)
   Genes: SROT_RS09995
   KEGG R00161

6. GTP 7,8-8,9-dihydrolase (diphosphate-forming) (rxn00300_c0), EC 3.5.4.25
   3 H2O + GTP -> PPi + Formate + 3 H+ + 2,5-Diamino-6-(5'-phosphoribosylamino)-4-pyrimidineone  (cytosol)
   Genes: SROT_RS13265
   KEGG R00425

7. 2,5-Diamino-6-hydroxy-4-(5-phosphoribosylamino)-pyrimidine 2-aminohydrolase (rxn02475_c0), EC 3.5.4.26
   H2O + H+ + 2,5-Diamino-6-(5'-phosphoribosylamino)-4-pyrimidineone -> NH3 + 5-Amino-6--5-phosphoribosylaminouracil  (cytosol)
   Genes: SROT_RS13275
   KEGG R03459

8. 5-amino-6-(5-phosphoribitylamino)uracil:NADP+ 1'-oxidoreductase (rxn02474_c0), EC 1.1.1.193
   NADP + 5-Amino-6--5-phosphoribitylaminouracil <-> NADPH + H+ + 5-Amino-6--5-phosphoribosylaminouracil  (cytosol)
   Genes: SROT_RS13275
   KEGG R03458

9. pyrimidine phosphatase (rxn05039_c0), EC 3.1.3.-, 3.1.3.104
   H2O + 5-Amino-6--5-phosphoribitylaminouracil -> Phosphate + 4--1-D-Ribitylamino-5-aminouracil  (cytosol)
   KEGG R07280

Genes: SROT_RS13265, SROT_RS09995, SROT_RS13260, SROT_RS13270, SROT_RS13275